Arginine and proline metabolism in Aerococcus viridans ATCC 11563
Subsystem of AGORA2 Aerococcus viridans ATCC 11563, a genome-scale metabolic model of Aerococcus viridans ATCC 11563, version 2.01. It holds 17 reactions and 18 genes.

1. 1-Pyrroline-4-hydroxy-2-carboxylate aminohydrolase (decyclizing) (1P4H2CBXLAH), EC 3.5.4.22
   1-Pyrroline-4-hydroxy-2-carboxylate + H2O + H+ ⇌ 2,5-Dioxopentanoate + Ammonium  (cytosol)
   Genes: g.2789.peg.442
   MetaNetX MNXR93752

2. N-acetylornithine carbamoyltransferase (ACOCT), EC 2.1.3.9
   N(2)-acetyl-L-ornithine + Carbamoyl phosphate → N-Acetyl-L-citrulline + phosphate  (cytosol)
   Genes: 655812.3.peg.147
   MetaNetX MNXR8742

3. acetylornithine transaminase (ACOTA), EC 2.6.1.11
   N(2)-acetyl-L-ornithine + 2-Oxoglutarate ⇌ 2-acetamido-5-oxopentanoate + L-glutamate  (cytosol)
   Genes: 655812.3.146_7.peg
   MetaNetX MNXR30610

4. glutamate 5-kinase (GLU5K), EC 2.7.2.11
   ATP + L-glutamate → ADP + L-Glutamate 5-phosphate  (cytosol)
   Genes: 655812.3.1160.peg
   MetaNetX MNXR32778

5. Glutamate-5-semialdehyde dehydrogenase, reversible (G5SDr), EC 1.2.1.41
   L-Glutamate 5-phosphate + H+ + NADPH ⇌ L-Glutamate 5-semialdehyde + NADP+ + phosphate  (cytosol)
   Genes: 655812.3.1161.peg
   MetaNetX MNXR2454

6. ornithine transacetylase (ORNTAC), EC 2.3.1.35
   N(2)-acetyl-L-ornithine + L-glutamate ⇌ N-acetyl-L-glutamate(2-) + Ornithine  (cytosol)
   Genes: 655812.3.318_17.peg or 655812.3.560_17.peg
   MetaNetX MNXR32051

7. acetylglutamate kinase (ACGK), EC 2.7.2.8
   N-acetyl-L-glutamate(2-) + ATP → N-acetyl-L-gamma-glutamyl phosphate(3-) + ADP  (cytosol)
   Genes: 655812.3.145_19_1.peg
   MetaNetX MNXR382

8. putative succinylornthine synthesis (hypothetical reaction) (HYPSUCORNS)
   Ornithine + Succinate → H2O + N2-Succinyl-L-ornithine  (cytosol)

9. ornithine cyclodeaminase (ORNCD), EC 4.3.1.12
   Ornithine → Ammonium + L-proline  (cytosol)
   Genes: 655812.3.480.peg
   MetaNetX MNXR83536

10. L-ProlineNADP+ 5-oxidoreductase (P5CRyr), EC 1.5.1.2
   NADP+ + L-proline ⇌ 1-Pyrroline-5-carboxylate + 2 H+ + NADPH  (cytosol)
   Genes: 655812.3.peg.211
   MetaNetX MNXR7299

11. L-ProlineNAD+ 5-Oxidoreductase (PRO1x), EC 1.5.1.2, 1.5.99.8
   NAD+ + L-proline → 1-Pyrroline-5-carboxylate + 2 H+ + NADH  (cytosol)
   Genes: g.2789.peg.207
   Rhea 14108; KEGG R01248; MetaNetX MNXR102303

12. allophanate hydrolase (ALPHNH), EC 3.5.1.54
   Allophanate + H2O + 3 H+ → 2 CO2 + 2 Ammonium  (cytosol)
   Genes: g.2789.peg.52 and g.2789.peg.179
   MetaNetX MNXR81667

13. L-Erythro-4-Hydroxyglutamate:2-Oxoglutarate Aminotransferase (EHGLAT), EC 2.6.1.1
   2-Oxoglutarate + erythro-4-hydroxy-L-glutamate(1-) → 4-hydroxy-2-oxoglutarate(2-) + L-glutamate  (cytosol)
   Genes: g.2789.peg.1229 or g.2789.peg.875 or g.2789.peg.1170
   MetaNetX MNXR33771

14. gamma-glutamyl-gamma aminobutyric acid dehydrogenase (GGGABADr), EC 1.2.1.-
   gamma-glutamyl-gamma-butyraldehyde + H2O + NADP+ ⇌ gamma-glutamyl-gamma aminobutyric acid + 2 H+ + NADPH  (cytosol)
   Genes: g.2789.peg.1092
   MetaNetX MNXR2598

15. Gamma-glutamyl-gamma aminobutyric acid dehydrogenase, NAD (GGGABARr), EC 1.2.1.-
   gamma-glutamyl-gamma-butyraldehyde + H2O + NAD+ ⇌ gamma-glutamyl-gamma aminobutyric acid + 2 H+ + NADH  (cytosol)
   Genes: g.2789.peg.1092
   MetaNetX MNXR85589

16. methylthioadenosine nucleosidase (MTAN), EC 3.2.2.16
   5-Methylthioadenosine + H2O → 5-Methylthio-D-ribose + Adenine  (cytosol)
   Genes: g.2789.peg.418 and g.2789.peg.418
   MetaNetX MNXR3638

17. N-succinyl-L-citrulline desuccinylase (spontaneous) (SUCCITRDSs)
   H2O + N-succinyl-L-citrulline → L-citrulline + H+ + Succinate  (cytosol)